One subsystem of AGORA2 Enterococcus faecium EnGen0316, a genome-scale metabolic model of Enterococcus faecium EnGen0316, version 2.01: 9 reactions and 6 genes.

- H+ + 2 Pyruvate → (S)-2-Acetolactate + CO2 in the cytosol. acetolactate synthase (EC 2.2.1.6), encoded by WP_002289620.1. MetaNetX MNXR68259.
- H+ + Pyruvate + Thiamine diphosphate → CO2 + Hydroxy ethyl Thiamin diphosphate in the cytosol. pyruvatethiamin diphosphate acetaldehydetransferase (EC 2.2.1.6), encoded by UKG_RS14800 or (UKG_RS17360 and UKG_RS17355) or WP_002289620.1. MetaNetX MNXR73600.
- 2-Oxoglutarate + L-isoleucine ⇌ 3-methyl-2-oxopentanoate + L-glutamate in the cytosol. Isoleucine Transaminase (EC 2.6.1.42), encoded by 1158647.3.2452_18.peg. Rhea 24804; KEGG R02199; MetaNetX MNXR96228.
- 3-methyl-2-oxopentanoate + CoA + NAD+ → 2-methylbutanoyl-CoA(4-) + CO2 + NADH in the cytosol. 2-oxoisovalerate dehydrogenase (acylating; 3-methyl-2-oxopentanoate) (EC 1.2.1.25), no gene assigned. MetaNetX MNXR79602.
- 2-Oxoglutarate + L-leucine ⇌ 4-methyl-2-oxopentanoate + L-glutamate in the cytosol. Leucine Transaminase (EC 2.6.1.42, 2.6.1.6, 2.6.1.67), encoded by 1158647.3.2452_18.peg. Rhea 18324; KEGG R01090; MetaNetX MNXR96229.
- 4-methyl-2-oxopentanoate + CoA + NAD+ ⇌ CO2 + Isovaleryl-CoA + NADH in the cytosol. 2-oxoisovalerate dehydrogenase (acylating; 4-methyl-2-oxopentaoate) (EC 1.2.1.25), no gene assigned. MetaNetX MNXR3955.
- 2-Oxoglutarate + L-valine ⇌ 3-methyl-2-oxobutanoate + L-glutamate in the cytosol. Valine Transaminase (EC 2.6.1.42, 2.6.1.6), encoded by 1158647.3.2452_18.peg. KEGG R01214; MetaNetX MNXR96230.
- S-Acetyldihydrolipoamide + Thiamine diphosphate → Hydroxy ethyl Thiamin diphosphate + lipoamide in the cytosol. Lipoamide synthase (EC 1.2.4.1), encoded by UKG_RS17360 and UKG_RS17355. MetaNetX MNXR79609.
- H+ + L-valine ⇌ CO2 + Isobutylamine in the cytosol. L-Valine carboxy-lyase, encoded by E6A31_RS02680.

Subsystem: Valine, leucine, and isoleucine metabolism